One subsystem of blankName (saracardoso/Metabolic_Models), a genome-scale metabolic model of Homo sapiens: 173 reactions and 4 genes.

- cholesterol-ester-laur + H2O → cholesterol + H+ + lauric acid in the lysosome. MAR03538 (EC 3.1.1.13), encoded by LIPA or CEL.
- cholesterol-ester-tridec + H2O → cholesterol + H+ + tridecylic acid in the lysosome. MAR03539 (EC 3.1.1.13), encoded by LIPA or CEL.
- cholesterol-ester-myrist + H2O → cholesterol + H+ + myristic acid in the lysosome. MAR03540 (EC 3.1.1.13), encoded by LIPA or CEL.
- cholesterol-ester-9-tetrade + H2O → (9E)-tetradecenoic acid + cholesterol + H+ in the lysosome. MAR03541 (EC 3.1.1.13), encoded by LIPA or CEL.
- cholesterol-ester-7-tetrade + H2O → (7Z)-tetradecenoic acid + cholesterol + H+ in the lysosome. MAR03542 (EC 3.1.1.13), encoded by LIPA or CEL.
- cholesterol-ester-5-tetra + H2O → cholesterol + H+ + physeteric acid in the lysosome. MAR03543 (EC 3.1.1.13), encoded by LIPA or CEL.
- cholesterol-ester-penta + H2O → cholesterol + H+ + pentadecylic acid in the lysosome. MAR03544 (EC 3.1.1.13), encoded by LIPA or CEL.
- cholesterol-ester-palm + H2O → cholesterol + H+ + palmitate in the lysosome. MAR03545 (EC 3.1.1.13), encoded by LIPA or CEL. PMID 11230747, 8112342.
- cholesterol-ester-7-hexa + H2O → 7-palmitoleic acid + cholesterol + H+ in the lysosome. MAR03546 (EC 3.1.1.13), encoded by LIPA or CEL.
- cholesterol-ester-palmn + H2O → cholesterol + H+ + palmitolate in the lysosome. MAR03547 (EC 3.1.1.13), encoded by LIPA or CEL.
- cholesterol-ester-hepta + H2O → cholesterol + H+ + margaric acid in the lysosome. MAR03548 (EC 3.1.1.13), encoded by LIPA or CEL.
- cholesterol-ester-10-hepta + H2O → (10Z)-heptadecenoic acid + cholesterol + H+ in the lysosome. MAR03549 (EC 3.1.1.13), encoded by LIPA or CEL.
- cholesterol-ester-9-heptade + H2O → 9-heptadecylenic acid + cholesterol + H+ in the lysosome. MAR03550 (EC 3.1.1.13), encoded by LIPA or CEL.
- cholesterol-ester-stea + H2O → cholesterol + H+ + stearate in the lysosome. MAR03551 (EC 3.1.1.13), encoded by LIPA or CEL. PMID 11230747, 8112342.
- cholesterol-ester-ol + H2O → cholesterol + H+ + oleate in the lysosome. MAR03552 (EC 3.1.1.13), encoded by LIPA or CEL. PMID 11230747, 8112342.
- cholesterol-ester-13-octade + H2O → (13Z)-octadecenoic acid + cholesterol + H+ in the lysosome. MAR03553 (EC 3.1.1.13), encoded by LIPA or CEL.
- cholesterol-ester-cis-vac + H2O → cholesterol + cis-vaccenic acid + H+ in the lysosome. MAR03554 (EC 3.1.1.13), encoded by LIPA or CEL.
- cholesterol-ester-9-octa + H2O → cholesterol + elaidate + H+ in the lysosome. MAR03555 (EC 3.1.1.13), encoded by LIPA or CEL.
- cholesterol-ester-7-octade + H2O → (7Z)-octadecenoic acid + cholesterol + H+ in the lysosome. MAR03556 (EC 3.1.1.13), encoded by LIPA or CEL.
- cholesterol-ester-6,9-octa + H2O → (6Z,9Z)-octadecadienoic acid + cholesterol + H+ in the lysosome. MAR03557 (EC 3.1.1.13), encoded by LIPA or CEL.
- cholesterol-ester-nanode + H2O → cholesterol + H+ + nonadecylic acid in the lysosome. MAR03558 (EC 3.1.1.13), encoded by LIPA or CEL.
- cholesterol-ester-eico + H2O → cholesterol + eicosanoate + H+ in the lysosome. MAR03559 (EC 3.1.1.13), encoded by LIPA or CEL.
- cholesterol-ester-13-eicose + H2O → (13Z)-eicosenoic acid + cholesterol + H+ in the lysosome. MAR03560 (EC 3.1.1.13), encoded by LIPA or CEL.
- cholesterol-ester-11-eico + H2O → cholesterol + cis-gondoic acid + H+ in the lysosome. MAR03561 (EC 3.1.1.13), encoded by LIPA or CEL.
- cholesterol-ester-9-eicose + H2O → 9-eicosenoic acid + cholesterol + H+ in the lysosome. MAR03562 (EC 3.1.1.13), encoded by LIPA or CEL.
- cholesterol-ester-8,11-eico + H2O → 8,11-eicosadienoic acid + cholesterol + H+ in the lysosome. MAR03563 (EC 3.1.1.13), encoded by LIPA or CEL.
- cholesterol-ester-5,8,11-eico + H2O → cholesterol + H+ + mead acid in the lysosome. MAR03564 (EC 3.1.1.13), encoded by LIPA or CEL.
- cholesterol-ester-heneico + H2O → cholesterol + H+ + henicosanoic acid in the lysosome. MAR03565 (EC 3.1.1.13), encoded by LIPA or CEL.
- cholesterol-ester-docosa + H2O → behenic acid + cholesterol + H+ in the lysosome. MAR03566 (EC 3.1.1.13), encoded by LIPA or CEL.
- cholesterol-ester-13-docose + H2O → cholesterol + cis-erucic acid + H+ in the lysosome. MAR03567 (EC 3.1.1.13), encoded by LIPA or CEL.
- cholesterol-ester-11-docose + H2O → cholesterol + cis-cetoleic acid + H+ in the lysosome. MAR03568 (EC 3.1.1.13), encoded by LIPA or CEL.
- cholesterol-ester-trico + H2O → cholesterol + H+ + tricosanoic acid in the lysosome. MAR03569 (EC 3.1.1.13), encoded by LIPA or CEL.
- cholesterol-ester-tetraco + H2O → cholesterol + H+ + lignocerate in the lysosome. MAR03570 (EC 3.1.1.13), encoded by LIPA or CEL.
- cholesterol-ester-15-tetra + H2O → cholesterol + H+ + nervonic acid in the lysosome. MAR03571 (EC 3.1.1.13), encoded by LIPA or CEL.
- cholesterol-ester-hexacosa + H2O → cerotic acid + cholesterol + H+ in the lysosome. MAR03572 (EC 3.1.1.13), encoded by LIPA or CEL.
- cholesterol-ester-hexecose + H2O → cholesterol + H+ + ximenic acid in the lysosome. MAR03573 (EC 3.1.1.13), encoded by LIPA or CEL.
- cholesterol-ester-linolen + H2O → cholesterol + H+ + linolenate in the lysosome. MAR03574 (EC 3.1.1.13), encoded by LIPA or CEL.
- cholesterol-ester-6,9,12,15-octa + H2O → cholesterol + H+ + stearidonic acid in the lysosome. MAR03575 (EC 3.1.1.13), encoded by LIPA or CEL.
- cholesterol-ester-8,11,14,17-eico + H2O → cholesterol + H+ + omega-3-arachidonic acid in the lysosome. MAR03576 (EC 3.1.1.13), encoded by LIPA or CEL.
- cholesterol-ester-5,8,11,14,17-eico + H2O → cholesterol + EPA + H+ in the lysosome. MAR03577 (EC 3.1.1.13), encoded by LIPA or CEL.
- cholesterol-ester-7,10,13,16,19-docosa + H2O → cholesterol + DPA + H+ in the lysosome. MAR03578 (EC 3.1.1.13), encoded by LIPA or CEL.
- cholesterol-ester-9,12,15,18,21-tetra + H2O → (9Z,12Z,15Z,18Z,21Z)-TPA + cholesterol + H+ in the lysosome. MAR03579 (EC 3.1.1.13), encoded by LIPA or CEL.
- cholesterol-ester-6,9,12,15,18,21-tetra + H2O → (6Z,9Z,12Z,15Z,18Z,21Z)-THA + cholesterol + H+ in the lysosome. MAR03580 (EC 3.1.1.13), encoded by LIPA or CEL.
- cholesterol-ester-4,7,10,13,16,19-doco + H2O → cholesterol + DHA + H+ in the lysosome. MAR03581 (EC 3.1.1.13), encoded by LIPA or CEL.
- cholesterol-ester-11,14,17-eico + H2O → (11Z,14Z,17Z)-eicosatrienoic acid + cholesterol + H+ in the lysosome. MAR03582 (EC 3.1.1.13), encoded by LIPA or CEL.
- cholesterol-ester-13,16,19-doco + H2O → 13,16,19-docosatrienoic acid + cholesterol + H+ in the lysosome. MAR03583 (EC 3.1.1.13), encoded by LIPA or CEL.
- cholesterol-ester-10,13,16,19-docosa + H2O → 10,13,16,19-docosatetraenoic acid + cholesterol + H+ in the lysosome. MAR03584 (EC 3.1.1.13), encoded by LIPA or CEL.
- cholesterol-ester-12,15,18,21-tetracosa + H2O → 12,15,18,21-tetracosatetraenoic acid + cholesterol + H+ in the lysosome. MAR03585 (EC 3.1.1.13), encoded by LIPA or CEL.
- cholesterol-ester-lin + H2O → cholesterol + H+ + linoleate in the lysosome. MAR03586 (EC 3.1.1.13), encoded by LIPA or CEL. PMID 11230747, 8112342.
- cholesterol-ester-gamma-lin + H2O → cholesterol + gamma-linolenate + H+ in the lysosome. MAR03587 (EC 3.1.1.13), encoded by LIPA or CEL.
- cholesterol-ester-dihomo-gamma + H2O → cholesterol + dihomo-gamma-linolenate + H+ in the lysosome. MAR03588 (EC 3.1.1.13), encoded by LIPA or CEL.
- cholesterol-ester-arach + H2O → arachidonate + cholesterol + H+ in the lysosome. MAR03589 (EC 3.1.1.13), encoded by LIPA or CEL. PMID 11230747, 8112342.
- cholesterol-ester-7,10,13,16-docosa + H2O → adrenic acid + cholesterol + H+ in the lysosome. MAR03590 (EC 3.1.1.13), encoded by LIPA or CEL.
- cholesterol-ester-9,12,15,18-tetraco + H2O → (9Z,12Z,15Z,18Z)-TTA + cholesterol + H+ in the lysosome. MAR03591 (EC 3.1.1.13), encoded by LIPA or CEL.
- cholesterol-ester-6,9,12,15,18-tetraco + H2O → (6Z,9Z,12Z,15Z,18Z)-TPA + cholesterol + H+ in the lysosome. MAR03592 (EC 3.1.1.13), encoded by LIPA or CEL.
- cholesterol-ester-4,7,10,13,16-docosa + H2O → (4Z,7Z,10Z,13Z,16Z)-DPA + cholesterol + H+ in the lysosome. MAR03593 (EC 3.1.1.13), encoded by LIPA or CEL.
- cholesterol-ester-11,14-eicosa + H2O → (11Z,14Z)-eicosadienoic acid + cholesterol + H+ in the lysosome. MAR03594 (EC 3.1.1.13), encoded by LIPA or CEL.
- cholesterol-ester-13,16-docosa + H2O → (13Z,16Z)-docosadienoic acid + cholesterol + H+ in the lysosome. MAR03595 (EC 3.1.1.13), encoded by LIPA or CEL.
- cholesterol-ester-10,13,16-docosa + H2O → 10,13,16-docosatriynoic acid + cholesterol + H+ in the lysosome. MAR03596 (EC 3.1.1.13), encoded by LIPA or CEL.
- cholesterol + lauroyl-CoA → cholesterol-ester-laur + CoA in the endoplasmic reticulum. MAR03625 (EC 2.3.1.26), encoded by SOAT1 or SOAT2.
- cholesterol-ester-laur + H2O → cholesterol + H+ + lauric acid in the endoplasmic reticulum. MAR03684 (EC 3.1.1.13), encoded by LIPA or CEL.
- cholesterol + tridecanoyl-CoA → cholesterol-ester-tridec + CoA in the endoplasmic reticulum. MAR03626 (EC 2.3.1.26), encoded by SOAT1 or SOAT2.
- cholesterol-ester-tridec + H2O → cholesterol + H+ + tridecylic acid in the endoplasmic reticulum. MAR03685 (EC 3.1.1.13), encoded by LIPA or CEL.
- cholesterol + myristoyl-CoA → cholesterol-ester-myrist + CoA in the endoplasmic reticulum. MAR03627 (EC 2.3.1.26), encoded by SOAT1 or SOAT2.
- cholesterol-ester-myrist + H2O → cholesterol + H+ + myristic acid in the endoplasmic reticulum. MAR03686 (EC 3.1.1.13), encoded by LIPA or CEL.
- (9E)-tetradecenoyl-CoA + cholesterol → cholesterol-ester-9-tetrade + CoA in the endoplasmic reticulum. MAR03628 (EC 2.3.1.26), encoded by SOAT1 or SOAT2.
- cholesterol-ester-9-tetrade + H2O → (9E)-tetradecenoic acid + cholesterol + H+ in the endoplasmic reticulum. MAR03687 (EC 3.1.1.13), encoded by LIPA or CEL.
- (7Z)-tetradecenoyl-CoA + cholesterol → cholesterol-ester-7-tetrade + CoA in the endoplasmic reticulum. MAR03629 (EC 2.3.1.26), encoded by SOAT1 or SOAT2.
- cholesterol-ester-7-tetrade + H2O → (7Z)-tetradecenoic acid + cholesterol + H+ in the endoplasmic reticulum. MAR03688 (EC 3.1.1.13), encoded by LIPA or CEL.
- 5-tetradecenoyl-CoA + cholesterol → cholesterol-ester-5-tetra + CoA in the endoplasmic reticulum. MAR03630 (EC 2.3.1.26), encoded by SOAT1 or SOAT2.
- cholesterol-ester-5-tetra + H2O → cholesterol + H+ + physeteric acid in the endoplasmic reticulum. MAR03689 (EC 3.1.1.13), encoded by LIPA or CEL.
- cholesterol + pentadecanoyl-CoA → cholesterol-ester-penta + CoA in the endoplasmic reticulum. MAR03631 (EC 2.3.1.26), encoded by SOAT1 or SOAT2.
- cholesterol-ester-penta + H2O → cholesterol + H+ + pentadecylic acid in the endoplasmic reticulum. MAR03690 (EC 3.1.1.13), encoded by LIPA or CEL.
- cholesterol + palmitoyl-CoA → cholesterol-ester-palm + CoA in the endoplasmic reticulum. MAR03632 (EC 2.3.1.26), encoded by SOAT1 or SOAT2. PMID 2760547, 7822296, 9242919.
- cholesterol-ester-palm + H2O → cholesterol + H+ + palmitate in the endoplasmic reticulum. MAR03691 (EC 3.1.1.13), encoded by LIPA or CEL. PMID 11230747, 8112342.
- 7-hexadecenoyl-CoA + cholesterol → cholesterol-ester-7-hexa + CoA in the endoplasmic reticulum. MAR03633 (EC 2.3.1.26), encoded by SOAT1 or SOAT2.
- cholesterol-ester-7-hexa + H2O → 7-palmitoleic acid + cholesterol + H+ in the endoplasmic reticulum. MAR03692 (EC 3.1.1.13), encoded by LIPA or CEL.
- cholesterol + palmitoleoyl-CoA → cholesterol-ester-palmn + CoA in the endoplasmic reticulum. MAR03634 (EC 2.3.1.26), encoded by SOAT1 or SOAT2. PMID 2760547, 7822296, 9242919.
- cholesterol-ester-palmn + H2O → cholesterol + H+ + palmitolate in the endoplasmic reticulum. MAR03693 (EC 3.1.1.13), encoded by LIPA or CEL. PMID 11230747, 8112342.
- cholesterol + heptadecanoyl-CoA → cholesterol-ester-hepta + CoA in the endoplasmic reticulum. MAR03635 (EC 2.3.1.26), encoded by SOAT1 or SOAT2.
- cholesterol-ester-hepta + H2O → cholesterol + H+ + margaric acid in the endoplasmic reticulum. MAR03694 (EC 3.1.1.13), encoded by LIPA or CEL.
- (10Z)-heptadecenoyl-CoA + cholesterol → cholesterol-ester-10-hepta + CoA in the endoplasmic reticulum. MAR03636 (EC 2.3.1.26), encoded by SOAT1 or SOAT2.
- cholesterol-ester-10-hepta + H2O → (10Z)-heptadecenoic acid + cholesterol + H+ in the endoplasmic reticulum. MAR03695 (EC 3.1.1.13), encoded by LIPA or CEL.
- 9-heptadecenoyl-CoA + cholesterol → cholesterol-ester-9-heptade + CoA in the endoplasmic reticulum. MAR03637 (EC 2.3.1.26), encoded by SOAT1 or SOAT2.
- cholesterol-ester-9-heptade + H2O → 9-heptadecylenic acid + cholesterol + H+ in the endoplasmic reticulum. MAR03696 (EC 3.1.1.13), encoded by LIPA or CEL.
- cholesterol + stearoyl-CoA → cholesterol-ester-stea + CoA in the endoplasmic reticulum. MAR03638 (EC 2.3.1.26), encoded by SOAT1 or SOAT2. PMID 2760547, 7822296, 9242919.
- cholesterol-ester-stea + H2O → cholesterol + H+ + stearate in the endoplasmic reticulum. MAR03697 (EC 3.1.1.13), encoded by LIPA or CEL. PMID 11230747, 8112342.
- (13Z)-octadecenoyl-CoA + cholesterol → cholesterol-ester-13-octade + CoA in the endoplasmic reticulum. MAR03639 (EC 2.3.1.26), encoded by SOAT1 or SOAT2.
- cholesterol-ester-13-octade + H2O → (13Z)-octadecenoic acid + cholesterol + H+ in the endoplasmic reticulum. MAR03698 (EC 3.1.1.13), encoded by LIPA or CEL.
- cholesterol + cis-vaccenoyl-CoA → cholesterol-ester-cis-vac + CoA in the endoplasmic reticulum. MAR03640 (EC 2.3.1.26), encoded by SOAT1 or SOAT2.
- cholesterol-ester-cis-vac + H2O → cholesterol + cis-vaccenic acid + H+ in the endoplasmic reticulum. MAR03699 (EC 3.1.1.13), encoded by LIPA or CEL.
- cholesterol + oleoyl-CoA → cholesterol-ester-ol + CoA in the endoplasmic reticulum. MAR03641 (EC 2.3.1.26), encoded by SOAT1 or SOAT2. PMID 2760547, 7822296, 9242919.
- cholesterol-ester-ol + H2O → cholesterol + H+ + oleate in the endoplasmic reticulum. MAR03700 (EC 3.1.1.13), encoded by LIPA or CEL. PMID 11230747, 8112342.
- (9E)-octadecenoyl-CoA + cholesterol → cholesterol-ester-9-octa + CoA in the endoplasmic reticulum. MAR03642 (EC 2.3.1.26), encoded by SOAT1 or SOAT2.
- cholesterol-ester-9-octa + H2O → cholesterol + elaidate + H+ in the endoplasmic reticulum. MAR03701 (EC 3.1.1.13), encoded by LIPA or CEL.
- (7Z)-octadecenoyl-CoA + cholesterol → cholesterol-ester-7-octade + CoA in the endoplasmic reticulum. MAR03643 (EC 2.3.1.26), encoded by SOAT1 or SOAT2.
- (6Z,9Z)-octadecadienoyl-CoA + cholesterol → cholesterol-ester-6,9-octa + CoA in the endoplasmic reticulum. MAR03644 (EC 2.3.1.26), encoded by SOAT1 or SOAT2.
- cholesterol-ester-6,9-octa + H2O → (6Z,9Z)-octadecadienoic acid + cholesterol + H+ in the endoplasmic reticulum. MAR03703 (EC 3.1.1.13), encoded by LIPA or CEL.
- cholesterol + nonadecanoyl-CoA → cholesterol-ester-nanode + CoA in the endoplasmic reticulum. MAR03645 (EC 2.3.1.26), encoded by SOAT1 or SOAT2.
- cholesterol-ester-nanode + H2O → cholesterol + H+ + nonadecylic acid in the endoplasmic reticulum. MAR03704 (EC 3.1.1.13), encoded by LIPA or CEL.
- cholesterol + eicosanoyl-CoA → cholesterol-ester-eico + CoA in the endoplasmic reticulum. MAR03646 (EC 2.3.1.26), encoded by SOAT1 or SOAT2.
- cholesterol-ester-eico + H2O → cholesterol + eicosanoate + H+ in the endoplasmic reticulum. MAR03705 (EC 3.1.1.13), encoded by LIPA or CEL.
- (13Z)-eicosenoyl-CoA + cholesterol → cholesterol-ester-13-eicose + CoA in the endoplasmic reticulum. MAR03647 (EC 2.3.1.26), encoded by SOAT1 or SOAT2.
- cholesterol-ester-13-eicose + H2O → (13Z)-eicosenoic acid + cholesterol + H+ in the endoplasmic reticulum. MAR03706 (EC 3.1.1.13), encoded by LIPA or CEL.
- (11Z)-eicosenoyl-CoA + cholesterol → cholesterol-ester-11-eico + CoA in the endoplasmic reticulum. MAR03648 (EC 2.3.1.26), encoded by SOAT1 or SOAT2.
- cholesterol-ester-11-eico + H2O → cholesterol + cis-gondoic acid + H+ in the endoplasmic reticulum. MAR03707 (EC 3.1.1.13), encoded by LIPA or CEL.
- 9-eicosenoyl-CoA + cholesterol → cholesterol-ester-9-eicose + CoA in the endoplasmic reticulum. MAR03649 (EC 2.3.1.26), encoded by SOAT1 or SOAT2.
- cholesterol-ester-9-eicose + H2O → 9-eicosenoic acid + cholesterol + H+ in the endoplasmic reticulum. MAR03708 (EC 3.1.1.13), encoded by LIPA or CEL.
- (8Z,11Z)-eicosadienoyl-CoA + cholesterol → cholesterol-ester-8,11-eico + CoA in the endoplasmic reticulum. MAR03650 (EC 2.3.1.26), encoded by SOAT1 or SOAT2.
- cholesterol-ester-8,11-eico + H2O → 8,11-eicosadienoic acid + cholesterol + H+ in the endoplasmic reticulum. MAR03709 (EC 3.1.1.13), encoded by LIPA or CEL.
- (5Z,8Z,11Z)-eicosatrienoyl-CoA + cholesterol → cholesterol-ester-5,8,11-eico + CoA in the endoplasmic reticulum. MAR03651 (EC 2.3.1.26), encoded by SOAT1 or SOAT2.
- cholesterol-ester-5,8,11-eico + H2O → cholesterol + H+ + mead acid in the endoplasmic reticulum. MAR03710 (EC 3.1.1.13), encoded by LIPA or CEL.
- cholesterol + heneicosanoyl-CoA → cholesterol-ester-heneico + CoA in the endoplasmic reticulum. MAR03652 (EC 2.3.1.26), encoded by SOAT1 or SOAT2.
- cholesterol-ester-heneico + H2O → cholesterol + H+ + henicosanoic acid in the endoplasmic reticulum. MAR03711 (EC 3.1.1.13), encoded by LIPA or CEL.
- cholesterol + docosanoyl-CoA → cholesterol-ester-docosa + CoA in the endoplasmic reticulum. MAR03653 (EC 2.3.1.26), encoded by SOAT1 or SOAT2.
- cholesterol-ester-docosa + H2O → behenic acid + cholesterol + H+ in the endoplasmic reticulum. MAR03712 (EC 3.1.1.13), encoded by LIPA or CEL.
- (13Z)-docosenoyl-CoA + cholesterol → cholesterol-ester-13-docose + CoA in the endoplasmic reticulum. MAR03654 (EC 2.3.1.26), encoded by SOAT1 or SOAT2.
- cholesterol-ester-13-docose + H2O → cholesterol + cis-erucic acid + H+ in the endoplasmic reticulum. MAR03713 (EC 3.1.1.13), encoded by LIPA or CEL.
- (11Z)-docosenoyl-CoA + cholesterol → cholesterol-ester-11-docose + CoA in the endoplasmic reticulum. MAR03655 (EC 2.3.1.26), encoded by SOAT1 or SOAT2.
- cholesterol-ester-11-docose + H2O → cholesterol + cis-cetoleic acid + H+ in the endoplasmic reticulum. MAR03714 (EC 3.1.1.13), encoded by LIPA or CEL.
- cholesterol + tricosanoyl-CoA → cholesterol-ester-trico + CoA in the endoplasmic reticulum. MAR03656 (EC 2.3.1.26), encoded by SOAT1 or SOAT2.
- cholesterol-ester-trico + H2O → cholesterol + H+ + tricosanoic acid in the endoplasmic reticulum. MAR03715 (EC 3.1.1.13), encoded by LIPA or CEL.
- cholesterol + tetracosanoyl-CoA → cholesterol-ester-tetraco + CoA in the endoplasmic reticulum. MAR03657 (EC 2.3.1.26), encoded by SOAT1 or SOAT2.
- cholesterol-ester-tetraco + H2O → cholesterol + H+ + lignocerate in the endoplasmic reticulum. MAR03716 (EC 3.1.1.13), encoded by LIPA or CEL.
- (15Z)-tetracosenoyl-CoA + cholesterol → cholesterol-ester-15-tetra + CoA in the endoplasmic reticulum. MAR03658 (EC 2.3.1.26), encoded by SOAT1 or SOAT2.
- cholesterol-ester-15-tetra + H2O → cholesterol + H+ + nervonic acid in the endoplasmic reticulum. MAR03717 (EC 3.1.1.13), encoded by LIPA or CEL.
- cholesterol + hexacosanoyl-CoA → cholesterol-ester-hexacosa + CoA in the endoplasmic reticulum. MAR03659 (EC 2.3.1.26), encoded by SOAT1 or SOAT2.
- cholesterol-ester-hexacosa + H2O → cerotic acid + cholesterol + H+ in the endoplasmic reticulum. MAR03718 (EC 3.1.1.13), encoded by LIPA or CEL.
- cholesterol + hexacosenoyl-CoA → cholesterol-ester-hexecose + CoA in the endoplasmic reticulum. MAR03660 (EC 2.3.1.26), encoded by SOAT1 or SOAT2.
- cholesterol-ester-hexecose + H2O → cholesterol + H+ + ximenic acid in the endoplasmic reticulum. MAR03719 (EC 3.1.1.13), encoded by LIPA or CEL.
- cholesterol + linolenoyl-CoA → cholesterol-ester-linolen + CoA in the endoplasmic reticulum. MAR03661 (EC 2.3.1.26), encoded by SOAT1 or SOAT2. PMID 2760547, 7822296, 9242919.
- cholesterol-ester-linolen + H2O → cholesterol + H+ + linolenate in the endoplasmic reticulum. MAR03720 (EC 3.1.1.13), encoded by LIPA or CEL. PMID 11230747, 8112342.
- (6Z,9Z,12Z,15Z)-octadecatetraenoyl-CoA + cholesterol → cholesterol-ester-6,9,12,15-octa + CoA in the endoplasmic reticulum. MAR03662 (EC 2.3.1.26), encoded by SOAT1 or SOAT2.
- cholesterol-ester-6,9,12,15-octa + H2O → cholesterol + H+ + stearidonic acid in the endoplasmic reticulum. MAR03721 (EC 3.1.1.13), encoded by LIPA or CEL.
- (8Z,11Z,14Z,17Z)-eicosatetraenoyl-CoA + cholesterol → cholesterol-ester-8,11,14,17-eico + CoA in the endoplasmic reticulum. MAR03663 (EC 2.3.1.26), encoded by SOAT1 or SOAT2.
- cholesterol-ester-8,11,14,17-eico + H2O → cholesterol + H+ + omega-3-arachidonic acid in the endoplasmic reticulum. MAR03722 (EC 3.1.1.13), encoded by LIPA or CEL.
- (5Z,8Z,11Z,14Z,17Z)-eicosapentaenoyl-CoA + cholesterol → cholesterol-ester-5,8,11,14,17-eico + CoA in the endoplasmic reticulum. MAR03664 (EC 2.3.1.26), encoded by SOAT1 or SOAT2.
- cholesterol-ester-5,8,11,14,17-eico + H2O → cholesterol + EPA + H+ in the endoplasmic reticulum. MAR03723 (EC 3.1.1.13), encoded by LIPA or CEL.
- (7Z,10Z,13Z,16Z,19Z)-docosapentaenoyl-CoA + cholesterol → cholesterol-ester-7,10,13,16,19-docosa + CoA in the endoplasmic reticulum. MAR03665 (EC 2.3.1.26), encoded by SOAT1 or SOAT2.
- cholesterol-ester-7,10,13,16,19-docosa + H2O → cholesterol + DPA + H+ in the endoplasmic reticulum. MAR03724 (EC 3.1.1.13), encoded by LIPA or CEL.
- (9Z,12Z,15Z,18Z,21Z)-tetracosapentaenoyl-CoA + cholesterol → cholesterol-ester-9,12,15,18,21-tetra + CoA in the endoplasmic reticulum. MAR03666 (EC 2.3.1.26), encoded by SOAT1 or SOAT2.
- cholesterol-ester-9,12,15,18,21-tetra + H2O → (9Z,12Z,15Z,18Z,21Z)-TPA + cholesterol + H+ in the endoplasmic reticulum. MAR03725 (EC 3.1.1.13), encoded by LIPA or CEL.
- (6Z,9Z,12Z,15Z,18Z,21Z)-tetracosahexaenoyl-CoA + cholesterol → cholesterol-ester-6,9,12,15,18,21-tetra + CoA in the endoplasmic reticulum. MAR03667 (EC 2.3.1.26), encoded by SOAT1 or SOAT2.
- cholesterol-ester-6,9,12,15,18,21-tetra + H2O → (6Z,9Z,12Z,15Z,18Z,21Z)-THA + cholesterol + H+ in the endoplasmic reticulum. MAR03726 (EC 3.1.1.13), encoded by LIPA or CEL.
- (4Z,7Z,10Z,13Z,16Z,19Z)-docosahexaenoyl-CoA + cholesterol → cholesterol-ester-4,7,10,13,16,19-doco + CoA in the endoplasmic reticulum. MAR03668 (EC 2.3.1.26), encoded by SOAT1 or SOAT2.
- cholesterol-ester-4,7,10,13,16,19-doco + H2O → cholesterol + DHA + H+ in the endoplasmic reticulum. MAR03727 (EC 3.1.1.13), encoded by LIPA or CEL.
- (11Z,14Z,17Z)-eicosatrienoyl-CoA + cholesterol → cholesterol-ester-11,14,17-eico + CoA in the endoplasmic reticulum. MAR03669 (EC 2.3.1.26), encoded by SOAT1 or SOAT2.
- cholesterol-ester-11,14,17-eico + H2O → (11Z,14Z,17Z)-eicosatrienoic acid + cholesterol + H+ in the endoplasmic reticulum. MAR03728 (EC 3.1.1.13), encoded by LIPA or CEL.
- 13,16,19-docosatrienoyl-CoA + cholesterol → cholesterol-ester-13,16,19-doco + CoA in the endoplasmic reticulum. MAR03670 (EC 2.3.1.26), encoded by SOAT1 or SOAT2.
- cholesterol-ester-13,16,19-doco + H2O → 13,16,19-docosatrienoic acid + cholesterol + H+ in the endoplasmic reticulum. MAR03729 (EC 3.1.1.13), encoded by LIPA or CEL.
- 10,13,16,19-docosatetraenoyl-CoA + cholesterol → cholesterol-ester-10,13,16,19-docosa + CoA in the endoplasmic reticulum. MAR03671 (EC 2.3.1.26), encoded by SOAT1 or SOAT2.
- 12,15,18,21-tetracosatetraenoyl-CoA + cholesterol → cholesterol-ester-12,15,18,21-tetracosa + CoA in the endoplasmic reticulum. MAR03672 (EC 2.3.1.26), encoded by SOAT1 or SOAT2.
- cholesterol + linoleoyl-CoA → cholesterol-ester-lin + CoA in the endoplasmic reticulum. MAR03673 (EC 2.3.1.26), encoded by SOAT1 or SOAT2. PMID 2760547, 7822296, 9242919.
- cholesterol-ester-lin + H2O → cholesterol + H+ + linoleate in the endoplasmic reticulum. MAR03732 (EC 3.1.1.13), encoded by LIPA or CEL. PMID 11230747, 8112342.
- cholesterol + gamma-linolenoyl-CoA → cholesterol-ester-gamma-lin + CoA in the endoplasmic reticulum. MAR03674 (EC 2.3.1.26), encoded by SOAT1 or SOAT2. PMID 2760547, 7822296, 9242919.
- cholesterol-ester-gamma-lin + H2O → cholesterol + gamma-linolenate + H+ in the endoplasmic reticulum. MAR03733 (EC 3.1.1.13), encoded by LIPA or CEL. PMID 11230747, 8112342.
- cholesterol + dihomo-gamma-linolenoyl-CoA → cholesterol-ester-dihomo-gamma + CoA in the endoplasmic reticulum. MAR03675 (EC 2.3.1.26), encoded by SOAT1 or SOAT2.
- cholesterol-ester-dihomo-gamma + H2O → cholesterol + dihomo-gamma-linolenate + H+ in the endoplasmic reticulum. MAR03734 (EC 3.1.1.13), encoded by LIPA or CEL.
- arachidonyl-CoA + cholesterol → cholesterol-ester-arach + CoA in the endoplasmic reticulum. MAR03676 (EC 2.3.1.26), encoded by SOAT1 or SOAT2. PMID 2760547, 7822296, 9242919.
- cholesterol-ester-arach + H2O → arachidonate + cholesterol + H+ in the endoplasmic reticulum. MAR03735 (EC 3.1.1.13), encoded by LIPA or CEL. PMID 11230747, 8112342.
- (7Z,10Z,13Z,16Z)-docosatetraenoyl-CoA + cholesterol → cholesterol-ester-7,10,13,16-docosa + CoA in the endoplasmic reticulum. MAR03677 (EC 2.3.1.26), encoded by SOAT1 or SOAT2.
- cholesterol-ester-7,10,13,16-docosa + H2O → adrenic acid + cholesterol + H+ in the endoplasmic reticulum. MAR03736 (EC 3.1.1.13), encoded by LIPA or CEL.
- (9Z,12Z,15Z,18Z)-tetracosatetraenoyl-CoA + cholesterol → cholesterol-ester-9,12,15,18-tetraco + CoA in the endoplasmic reticulum. MAR03678 (EC 2.3.1.26), encoded by SOAT1 or SOAT2.
- cholesterol-ester-9,12,15,18-tetraco + H2O → (9Z,12Z,15Z,18Z)-TTA + cholesterol + H+ in the endoplasmic reticulum. MAR03737 (EC 3.1.1.13), encoded by LIPA or CEL.
- (6Z,9Z,12Z,15Z,18Z)-tetracosapentaenoyl-CoA + cholesterol → cholesterol-ester-6,9,12,15,18-tetraco + CoA in the endoplasmic reticulum. MAR03679 (EC 2.3.1.26), encoded by SOAT1 or SOAT2.
- cholesterol-ester-6,9,12,15,18-tetraco + H2O → (6Z,9Z,12Z,15Z,18Z)-TPA + cholesterol + H+ in the endoplasmic reticulum. MAR03738 (EC 3.1.1.13), encoded by LIPA or CEL.
- (4Z,7Z,10Z,13Z,16Z)-docosapentaenoyl-CoA + cholesterol → cholesterol-ester-4,7,10,13,16-docosa + CoA in the endoplasmic reticulum. MAR03680 (EC 2.3.1.26), encoded by SOAT1 or SOAT2.
- cholesterol-ester-4,7,10,13,16-docosa + H2O → (4Z,7Z,10Z,13Z,16Z)-DPA + cholesterol + H+ in the endoplasmic reticulum. MAR03739 (EC 3.1.1.13), encoded by LIPA or CEL.
- (11Z,14Z)-eicosadienoyl-CoA + cholesterol → cholesterol-ester-11,14-eicosa + CoA in the endoplasmic reticulum. MAR03681 (EC 2.3.1.26), encoded by SOAT1 or SOAT2.
- cholesterol-ester-11,14-eicosa + H2O → (11Z,14Z)-eicosadienoic acid + cholesterol + H+ in the endoplasmic reticulum. MAR03740 (EC 3.1.1.13), encoded by LIPA or CEL.
- (13Z,16Z)-docosadienoyl-CoA + cholesterol → cholesterol-ester-13,16-docosa + CoA in the endoplasmic reticulum. MAR03682 (EC 2.3.1.26), encoded by SOAT1 or SOAT2.
- cholesterol-ester-13,16-docosa + H2O → (13Z,16Z)-docosadienoic acid + cholesterol + H+ in the endoplasmic reticulum. MAR03741 (EC 3.1.1.13), encoded by LIPA or CEL.
- 10,13,16-docosatrienoyl-CoA + cholesterol → cholesterol-ester-10,13,16-docosa + CoA in the endoplasmic reticulum. MAR03683 (EC 2.3.1.26), encoded by SOAT1 or SOAT2.

Genes: LIPA, CEL, SOAT1, SOAT2

Subsystem: Formation and hydrolysis of cholesterol esters